Glutamate metabolism in Enterococcus faecalis TX4244
Subsystem of AGORA2 Enterococcus faecalis TX4244, a genome-scale metabolic model of Enterococcus faecalis TX4244, version 2.01. It holds 9 reactions and 12 genes.

1. D-Glutamate hydro-lyase (cyclizing) (GLUHL)
   D-Glutamate ⇌ 5-Oxo-D-proline + H2O  (cytosol)
   Genes: HMPREF9497_RS10645 or WP_002371151.1

2. glutamate racemase (GLUR), EC 5.1.1.3
   D-Glutamate ⇌ L-glutamate  (cytosol)
   Genes: 749494.3.606.peg
   MetaNetX MNXR31606

3. L-Alanine Transaminase (ALATA_L), EC 2.6.1.2
   2-Oxoglutarate + L-alanine ⇌ L-glutamate + Pyruvate  (cytosol)
   Genes: 749494.3.1237.peg
   Rhea 19456; KEGG R00258; MetaNetX MNXR95698

4. ATP:L-glutamate 1-phosphotransferase (G1PT)
   ATP + L-glutamate + H+ ⇌ ADP + L-Glutamyl 1-phosphate  (cytosol)
   Genes: HMPREF9497_RS12395 or WP_002366880.1

5. Glutamine Synthetase (GLNS), EC 6.3.1.2
   ATP + L-glutamate + Ammonium → ADP + L-glutamine + H+ + phosphate  (cytosol)
   Genes: 749494.3.2706_18.peg
   Rhea 16172; KEGG R00253; MetaNetX MNXR100024

6. L-Glutamate:NADP+ oxidoreductase (transaminating) (GLUOX), EC 1.4.1.13
   2 L-glutamate + NADP+ ⇌ 2-Oxoglutarate + L-glutamine + H+ + NADPH  (cytosol)
   Genes: (HMPREF9497_RS05245 or HMPREF9497_RS05145) and unknown gene
   MetaNetX MNXR31609

7. glutamate dehydrogenase (NADP) (GLUDy), EC 1.4.1.4
   L-glutamate + H2O + NADP+ ⇌ 2-Oxoglutarate + H+ + NADPH + Ammonium  (cytosol)
   Genes: 749494.3.1353_8.peg
   MetaNetX MNXR82980

8. glutamate synthase (NADH2) (GLUSx), EC 1.4.1.13
   2-Oxoglutarate + L-glutamine + H+ + NADH → 2 L-glutamate + NAD+  (cytosol)
   Genes: 749494.3.353_2.peg or 749494.3.374_2.peg
   MetaNetX MNXR31608

9. 1-pyrroline-5-carboxylate dehydrogenase (P5CD), EC 1.5.1.12
   1-Pyrroline-5-carboxylate + 2 H2O + NAD+ → L-glutamate + H+ + NADH  (cytosol)
   MetaNetX MNXR69619

Genes: 749494.3.1237.peg, HMPREF9497_RS12395, WP_002366880.1, 749494.3.2706_18.peg, 749494.3.1353_8.peg, HMPREF9497_RS10645, WP_002371151.1, HMPREF9497_RS05245, HMPREF9497_RS05145, 749494.3.606.peg, 749494.3.353_2.peg, 749494.3.374_2.peg